AGORA2 Streptococcus agalactiae GB00932: Purine catabolism
Organism: Streptococcus agalactiae GB00932
14 reactions and 16 genes.

reaction | equation | compartment | EC | gene rule | PMID
5aizc decarboxylase | 5-amino-1-(5-phospho-D-ribosyl)imidazole-4-carboxylate + proton -> 5-amino-1-(5-phospho-D-ribosyl)imidazole + Carbon dioxide | cytosol | 4.1.1.21 | (SAG0363_RS117505 and SAG0363_RS117500) or SAG0363_RS117505 or SAG0363_RS117500 | -
5-Hydroxyisourate amidohydrolase | 5-Hydroxyisourate + Water <-> 5-Hydroxy-2-oxo-4-ureido-2,5-dihydro-1H-imidazole-5-carboxylate + proton | cytosol | - | SAG0363_RS112475 or WP_000275471.1 | -
Adenosine Deaminase | Adenosine + Water + proton -> Inosine + Ammonium | cytosol | 3.5.4.4 | WP_000189639.1 or SAG0363_RS119050 | -
Purine-Nucleoside Phosphorylase (Inosine) | Inosine + hydrogenphosphate <-> Hypoxanthine + alpha-D-Ribose 1-phosphate | cytosol | 2.4.2.1, 2.4.2.15 | (SAG0363_RS118095 or SAG0363_RS118085) or (deoD or WP_000173383.1) | -
Purine-Nucleoside Phosphorylase (Deoxyinosine) | Deoxyinosine + hydrogenphosphate <-> 2-Deoxy-D-ribose 1-phosphate + Hypoxanthine | cytosol | 2.4.2.1, 2.4.2.4 | (SAG0363_RS118095 or SAG0363_RS118085) or (WP_000173383.1 or deoD) | -
Purine-Nucleoside Phosphorylase (Deoxyadenosine) | 2-deoxyadenosine + hydrogenphosphate <-> 2-Deoxy-D-ribose 1-phosphate + Adenine | cytosol | 2.4.2.1 | (SAG0363_RS118085 or SAG0363_RS118095) or (deoD or WP_000173383.1) | -
Purine-Nucleoside Phosphorylase (Deoxyguanosine) | Deoxyguanosine + hydrogenphosphate <-> 2-Deoxy-D-ribose 1-phosphate + Guanine | cytosol | 2.4.2.1, 2.4.2.4 | (SAG0363_RS118085 or SAG0363_RS118095) or (WP_000173383.1 or deoD) | -
Guanine Deaminase | Guanine + Water + proton -> Ammonium + Xanthine | cytosol | 3.5.4.3 | SAG0363_RS119050 or WP_000189639.1 | -
Xanthine hydrolysis | Water + Xanthine <-> 5-Ureido-4-imidazole carboxylate + proton | cytosol | - | SAG0363_RS111310 | -
xanthine phosphoribosyltransferase | 5-Phospho-alpha-D-ribose 1-diphosphate + Xanthine -> Diphosphate + Xanthosine 5-phosphate | cytosol | 2.4.2.22, 2.4.2.8 | (SAG0363_RS116245 or hpt) or (SAG0363_RS112290 or QOR44_RS05425) | -
Purine-Nucleoside Phosphorylase (Guanosine) | Guanosine + hydrogenphosphate <-> Guanine + alpha-D-Ribose 1-phosphate | cytosol | 2.4.2.1, 2.4.2.15 | (SAG0363_RS118095 or SAG0363_RS118085) or (deoD or WP_000173383.1) | -
Purine nucleoside:orthophosphate ribosyltransferase | Nebularine + hydrogenphosphate <-> Purine + alpha-D-Ribose 1-phosphate | cytosol | - | deoD or WP_000173383.1 | -
N-Formiminoglycine hydroxylase | N-Formimidoylglycine <-> 4-Imidazolone + Water + proton | cytosol | - | SAG0363_RS111310 | -
5-Nucleotidase (IMP) | Water + IMP -> Inosine + hydrogenphosphate | cytosol | 3.1.3.5, 3.1.3.99 | SAG0363_RS119590 | -

Genes: SAG0363_RS117505, SAG0363_RS117500, SAG0363_RS112475, WP_000275471.1, WP_000189639.1, SAG0363_RS119050, SAG0363_RS111310, SAG0363_RS119590, deoD, WP_000173383.1, SAG0363_RS118085, SAG0363_RS118095, SAG0363_RS116245, hpt, SAG0363_RS112290, QOR44_RS05425